Reactions with no subsystem in Vibrio vulnificus YJ016 (part 1 of 4)
Subsystem of Vibrio_vulnificus_YJ016_SEED_model (yw595/SEED), a genome-scale metabolic model of Vibrio vulnificus YJ016. It holds 672 reactions and 355 genes.

reaction | equation | compartment | EC | gene rule | PMID
rxn05313: PIt8 | Phosphate [extracellular] + 3 Na+_Na [extracellular] <=> Phosphate [cytosol] + 3 Na+_Na [cytosol] | several | 2.A.58.-.- | peg.749 | -
rxn05298: GLUt4i | L-Glutamate [extracellular] + Na+_Na [extracellular] <=> L-Glutamate [cytosol] + Na+_Na [cytosol] | several | - | (peg.1283) or (peg.3352) or (peg.3354) or (peg.3548) or (peg.894) | -
rxn12634: aminopeptidase | H2O + gly-glu-L <=> L-Glutamate + Glycine | cytosol | - | (peg.1718) or (peg.2626) or (peg.2974) or (peg.3106) or (peg.830) or (peg.920) | -
rxn12640: aminopeptidase | H2O + ala-L-glu-L <=> L-Glutamate + L-Alanine | cytosol | - | (peg.1718) or (peg.2626) or (peg.2974) or (peg.3106) or (peg.830) or (peg.920) | -
rxn00194: L-Glutamate 1-carboxy-lyase | L-Glutamate + H+ => CO2 + GABA | cytosol | 4.1.1.19 | peg.1510 | -
rxn01459: 4-Aminobutyraldehyde:NAD+ oxidoreductase | H2O + NADP + 4-Aminobutanal <=> NADPH + 2 H+ + GABA | cytosol | 1.2.1.3 | (peg.1640) or (peg.2364) or (peg.3886) or (peg.4668) | -
rxn01851: 4-aminobutanal:NAD+ 1-oxidoreductase | H2O + NAD + 4-Aminobutanal <=> NADH + 2 H+ + GABA | cytosol | 1.2.1.3 | (peg.1640) or (peg.2364) or (peg.3886) or (peg.4668) | -
rxn00527: L-Tyrosine:2-oxoglutarate aminotransferase | 2-Oxoglutarate + L-Tyrosine <=> L-Glutamate + p-hydroxyphenylpyruvate | cytosol | 2.6.1.1, 2.6.1.9 | peg.1420 | -
rxn05297: GLUt2 | L-Glutamate [extracellular] + H+ [extracellular] <=> L-Glutamate [cytosol] + H+ [cytosol] | several | - | (peg.1283) or (peg.3548) or (peg.894) | -
rxn00493: L-Phenylalanine:2-oxoglutarate aminotransferase | 2-Oxoglutarate + L-Phenylalanine <=> L-Glutamate + Phenylpyruvate | cytosol | 2.6.1.1, 2.6.1.9 | peg.1420 | -
rxn02339: 4-Hydroxy-L-glutamate:2-oxoglutarate aminotransferase | 2-Oxoglutarate + 4-Hydroxy-L-glutamate <=> L-Glutamate + 4-Hydroxy-2-oxoglutarate | cytosol | 2.6.1.23 | (peg.2164) or (peg.4219) or (peg.5565) | -
rxn01210: 10-Formyltetrahydrofolate:L-glutamate ligase (ADP-forming) | ATP + L-Glutamate + 10-Formyltetrahydrofolate => ADP + Phosphate + H+ + 10-Formyl-THF-L-glutamate | cytosol | 6.3.2.12 | peg.2490 | -
bio00183: Biomass | 34.7965 H2O + 40.1701 ATP + 0.00556904 NAD + 0.00556904 NADP + 0.00556904 CoA + 0.00556904 FAD + 0.00556904 Pyridoxal phosphate + 0.00556904 S-Adenosyl-L-methionine + 0.256013 L-Glutamate + 0.00556904 Mn2+ + 0.595803 Glycine + 0.00556904 Zn2+ + 0.500058 L-Alanine + 0.209101 GTP + 0.333546 L-Lysine + 0.234679 L-Aspartate + 0.00556904 Sulfate + 0.288275 L-Arginine + 0.129877 CTP + 0.256013 L-Glutamine + 0.209702 L-Serine + 0.00556904 Cu2+ + 0.149341 L-Methionine + 0.140267 UTP + 0.00556904 Ca2+ + 0.0551573 L-Tryptophan + 0.180562 L-Phenylalanine + 0.134251 L-Tyrosine + 0.0889802 L-Cysteine + 0.00556904 Cl- + 0.438657 L-Leucine + 0.0125269 dATP + 0.0926226 L-Histidine + 0.215426 L-Proline + 0.234679 L-Asparagine + 0.00556904 Co2+ + 0.411598 L-Valine + 0.246647 L-Threonine + 0.00556904 Calomide + 0.00556904 K+ + 0.00556904 Riboflavin + 0.0109674 dGTP + 0.00556904 Mg_Mg + 0.00556904 Spermidine + 0.282551 L-Isoleucine + 0.0109674 dCTP + 0.0125269 TTP + 0.0290879 Bactoprenyl diphosphate + 0.00556904 Fe2+ + 0.00556904 fe3 + 0.00556904 ACP + 0.00556904 2-Demethylmenaquinone 8 + 0.0290879 core oligosaccharide lipid A + 0.00556904 Menaquinone 8 + 0.010648 phosphatidylethanolamine dioctadecanoyl + 0.010648 Phosphatidylglycerol dioctadecanoyl + 0.0290879 Peptidoglycan polymer (n subunits) + 0.010648 Diisoheptadecanoylphosphatidylethanolamine + 0.010648 Dianteisoheptadecanoylphosphatidylethanolamine + 0.010648 Diisoheptadecanoylphosphatidylglycerol + 0.010648 Dianteisoheptadecanoylphosphatidylglycerol + 0.010648 Stearoylcardiolipin (B. subtilis) + 0.010648 Isoheptadecanoylcardiolipin (B. subtilis) + 0.010648 Anteisoheptadecanoylcardiolipin (B. subtilis) + Protein biosynthesis + DNA replication + RNA transcription => 40 ADP + 39.9944 Phosphate + 0.602394 PPi + 40 H+ + 0.00556904 Dimethylbenzimidazole + 0.00556904 Cobinamide + Biomass + 0.00556904 apo-ACP + 0.0290879 Peptidoglycan polymer (n-1 subunits) | cytosol | - | UNIVERSAL | -
rxn10199: Peptidoglycan subunit synthesis | Undecaprenyl-diphospho-N-acetylmuramoyl--N-acetylglucosamine-L-ala-D-glu-meso-2-6-diaminopimeloyl-D-ala-D-ala + Peptidoglycan polymer (n-1 subunits) <=> Bactoprenyl diphosphate + Peptidoglycan polymer (n subunits) | cytosol | - | (peg.2823) or (peg.3061) | -
rxn01999: dTDP-4-amino-4,6-dideoxy-D-glucose:2-oxoglutarate aminotransferase | 2-Oxoglutarate + dTDP-4-amino-4,6-dideoxy-D-glucose <=> L-Glutamate + dTDP-4-oxo-6-deoxy-D-glucose | cytosol | 2.6.1.33 | peg.373 | -
rxn12636: aminopeptidase | H2O + H+ + met-L-ala-L <=> L-Alanine + L-Methionine | cytosol | - | (peg.1718) or (peg.2626) or (peg.2974) or (peg.3106) or (peg.830) or (peg.920) | -
rxn12644: aminopeptidase | H2O + ala-L-Thr-L <=> L-Alanine + L-Threonine | cytosol | - | (peg.1718) or (peg.2626) or (peg.2974) or (peg.3106) or (peg.830) or (peg.920) | -
rxn12642: aminopeptidase | H2O + Ala-His <=> L-Alanine + L-Histidine | cytosol | 3.4.13.18 | (peg.1718) or (peg.2626) or (peg.2974) or (peg.3106) or (peg.830) or (peg.920) | -
rxn12639: aminopeptidase | H2O + Ala-Gln <=> L-Alanine + L-Glutamine | cytosol | 3.4.13.18 | (peg.1718) or (peg.2626) or (peg.2974) or (peg.3106) or (peg.830) or (peg.920) | -
rxn02286: UDP-N-acetylmuramate:L-alanine ligase (ADP-forming) | ATP + L-Alanine + UDP-MurNAc => ADP + Phosphate + H+ + UDP-N-acetylmuramoyl-L-alanine | cytosol | 6.3.2.8 | peg.683 | -
rxn02008: UDP-N-acetylmuramoyl-L-alanine:D-glutamate ligase(ADP-forming) | ATP + D-Glutamate + UDP-N-acetylmuramoyl-L-alanine => ADP + Phosphate + H+ + UDP-N-acetylmuramoyl-L-alanyl-D-glutamate | cytosol | 6.3.2.9 | peg.680 | -
rxn02900: (2-Aminoethyl)phosphonate:pyruvate aminotransferase | Pyruvate + Ciliatine <=> L-Alanine + Phosphonoacetaldehyde | cytosol | 2.6.1.37 | peg.3803 | -
rxn12643: aminopeptidase | H2O + Ala-Leu <=> L-Alanine + L-Leucine | cytosol | 3.4.13.18 | (peg.1718) or (peg.2626) or (peg.2974) or (peg.3106) or (peg.830) or (peg.920) | -
rxn12641: aminopeptidase | H2O + L-alanylglycine <=> Glycine + L-Alanine | cytosol | 3.4.13.18 | (peg.1718) or (peg.2626) or (peg.2974) or (peg.3106) or (peg.830) or (peg.920) | -
rxn12846: Gly-Phe aminopeptidase | H2O + Gly-Phe <=> Glycine + L-Phenylalanine | cytosol | 3.4.11.2 | (peg.1718) or (peg.2626) or (peg.2974) or (peg.3106) or (peg.830) or (peg.920) | -
rxn12637: aminopeptidase | H2O + gly-asp-L <=> Glycine + L-Aspartate | cytosol | 3.4.13.18 | (peg.1718) or (peg.2626) or (peg.2974) or (peg.3106) or (peg.830) or (peg.920) | -
rxn12844: Gly-Cys aminopeptidase | H2O + Gly-Cys <=> Glycine + L-Cysteine | cytosol | 3.4.11.2 | (peg.1718) or (peg.2626) or (peg.2974) or (peg.3106) or (peg.830) or (peg.920) | -
rxn12645: aminopeptidase | H2O + gly-asn-L <=> Glycine + L-Asparagine | cytosol | - | (peg.1718) or (peg.2626) or (peg.2974) or (peg.3106) or (peg.830) or (peg.920) | -
rxn12847: Gly-Try aminopeptidase | H2O + Gly-Tyr <=> Glycine + L-Tyrosine | cytosol | 3.4.11.2 | (peg.1718) or (peg.2626) or (peg.2974) or (peg.3106) or (peg.830) or (peg.920) | -
rxn05735: aldehyde dehydrogenase (aminoacetaldehyde, NAD) | H2O + NAD + Aminoacetaldehyde <=> NADH + Glycine + 2 H+ | cytosol | - | (peg.1640) or (peg.2364) or (peg.3886) or (peg.4668) | -
rxn10537: glycine reversible transport via sodium symport | Glycine [extracellular] + Na+_Na [extracellular] <=> Glycine [cytosol] + Na+_Na [cytosol] | several | - | peg.2112 | -
rxn05582: glycine transport in/out via proton symport | Glycine [extracellular] + H+ [extracellular] <=> Glycine [cytosol] + H+ [cytosol] | several | 2.A.3.1.- | peg.851 | -
rxn12845: Gly-Leu aminopeptidase | H2O + Gly-Leu <=> Glycine + L-Leucine | cytosol | 3.4.11.2 | (peg.1718) or (peg.2626) or (peg.2974) or (peg.3106) or (peg.830) or (peg.920) | -
rxn12635: aminopeptidase | H2O + Gly-Met <=> Glycine + L-Methionine | cytosol | 3.4.13.18 | (peg.1718) or (peg.2626) or (peg.2974) or (peg.3106) or (peg.830) or (peg.920) | -
rxn00650: membrane alanyl aminopeptidase | H2O + Cys-Gly <=> Glycine + L-Cysteine | cytosol | 3.4.11.2 | (peg.1718) or (peg.2626) or (peg.2974) or (peg.3106) or (peg.830) or (peg.920) | -
rxn12646: aminopeptidase | H2O + Gly-Gln <=> Glycine + L-Glutamine | cytosol | 3.4.13.18 | (peg.1718) or (peg.2626) or (peg.2974) or (peg.3106) or (peg.830) or (peg.920) | -
rxn00414: Carbon-dioxide:L-glutamine amido-ligase (ADP-forming, | H2O + 2 ATP + L-Glutamine + H2CO3 => 2 ADP + Phosphate + L-Glutamate + H+ + Carbamoylphosphate | cytosol | 6.3.5.5 | peg.692 and peg.693 | -
rxn01018: Carbamoyl-phosphate:L-aspartate carbamoyltransferase | L-Aspartate + Carbamoylphosphate => Phosphate + 2 H+ + N-Carbamoyl-L-aspartate | cytosol | 2.1.3.2 | peg.2987 and peg.2988 | -
rxn01465: (S)-Dihydroorotate amidohydrolase | H2O + S-Dihydroorotate <=> H+ + N-Carbamoyl-L-aspartate | cytosol | 3.5.2.3 | peg.3734 | -
rxn00566: L-Cysteine L-homocysteine-lyase (deaminating) | H2O + L-Cysteine => NH3 + Pyruvate + H2S | cytosol | 4.4.1.1 | peg.5379 | -
rxn05518: cellobiose transport via PEP:Pyr PTS | Phosphoenolpyruvate [cytosol] + CELB [extracellular] <=> Pyruvate [cytosol] + cellobiose 6-phoshate [cytosol] | several | - | peg.5157 and peg.5264 and peg.5375 | -
rxn05226: Glucose-phosphotransferase (PTS) system | D-Glucose [extracellular] + Phosphoenolpyruvate [cytosol] <=> Pyruvate [cytosol] + D-glucose-6-phosphate [cytosol] | several | - | peg.1044 and peg.5623 and peg.1046 and peg.1045 | -
rxn05560: D-fructose transport via PEP:Pyr PTS | Phosphoenolpyruvate [cytosol] + D-Fructose [extracellular] <=> Pyruvate [cytosol] + D-fructose-1-phosphate [cytosol] | several | - | peg.4033 and peg.1046 and peg.1045 | -
rxn08291: D-Amino acid dehydrogenase | H2O + FAD + D-Alanine <=> NH3 + Pyruvate + FADH2 | cytosol | 1.4.99.1 | peg.5156 | -
rxn05485: N-Acetyl-D-glucosamine transport via PEP:Pyr PTS | Phosphoenolpyruvate [cytosol] + N-Acetyl-D-glucosamine [extracellular] <=> Pyruvate [cytosol] + N-Acetyl-D-glucosamine 6-phosphate [cytosol] | several | - | peg.1080 and peg.1046 and peg.1045 | -
rxn02005: trehalose transport via PEP:Pyr PTS | Phosphoenolpyruvate [cytosol] + TRHL [extracellular] <=> Pyruvate [cytosol] + Trehalose 6-phosphate [cytosol] | several | 2.7.1.69 | peg.5424 and peg.1046 and peg.1045 | -
rxn05617: mannitol transport via PEP:Pyr PTS | Phosphoenolpyruvate [cytosol] + D-Mannitol [extracellular] <=> Pyruvate [cytosol] + D-mannitol-1-phosphate [cytosol] | several | - | peg.5365 and peg.1046 and peg.1045 | -
rxn05607: maltose transport via PEP:Pyr PTS | Phosphoenolpyruvate [cytosol] + Maltose [extracellular] <=> Pyruvate [cytosol] + maltose-6-phosphate [cytosol] | several | - | (peg.3381 and peg.1046 and peg.1045) or (peg.3450 and peg.1046 and peg.1045) or (peg.3470 and peg.1046 and peg.1045) | -
rxn00745: Phosphoenolpyruvate:glycerone phosphotransferase | Phosphoenolpyruvate + Glycerone <=> Pyruvate + Glycerone-phosphate | cytosol | 2.7.1.121 | peg.1046 and peg.1045 | -
rxn05567: Galactitol transport via PEP:Pyr PTS | Phosphoenolpyruvate [cytosol] + Dulcose [extracellular] <=> Pyruvate [cytosol] + Galactitol 1-phosphate [cytosol] | several | - | peg.1046 and peg.1045 | -
rxn10175: Fructose transport via PEP:Pyr PTS (f6p generating) | Phosphoenolpyruvate [cytosol] + D-Fructose [extracellular] <=> Pyruvate [cytosol] + D-fructose-6-phosphate [cytosol] | several | - | peg.1046 and peg.1045 | -
rxn05610: D-mannose transport via PEP:Pyr PTS | Phosphoenolpyruvate [cytosol] + D-Mannose [extracellular] <=> Pyruvate [cytosol] + D-mannose-6-phosphate [cytosol] | several | - | peg.1046 and peg.1045 | -
rxn05569: D-glucosamine transport via PEP:Pyr PTS | Phosphoenolpyruvate [cytosol] + GLUM [extracellular] <=> Pyruvate [cytosol] + D-Glucosamine phosphate [cytosol] | several | - | peg.1046 and peg.1045 | -
rxn10183: N-acetyl-D-mannosamine transport via PTS | Phosphoenolpyruvate [cytosol] + N-Acetyl-D-mannosamine [extracellular] <=> Pyruvate [cytosol] + N-Acetylmannosamine 6-phosphate [cytosol] | several | - | peg.1046 and peg.1045 | -
rxn05655: sucrose transport via PEP:Pyr PTS | Phosphoenolpyruvate [cytosol] + Sucrose [extracellular] <=> Pyruvate [cytosol] + 6-Phosphosucrose [cytosol] | several | - | peg.1046 and peg.1045 | -
rxn10184: D-sorbitol transport via PEP:Pyr PTS | Phosphoenolpyruvate [cytosol] + Sorbitol [extracellular] <=> Pyruvate [cytosol] + Sorbitol 6-phosphate [cytosol] | several | - | peg.1046 and peg.1045 | -
rxn10187: Mannose-6-phosphate transport via phosphate antiport | 2 Phosphate [cytosol] + D-mannose-6-phosphate [extracellular] <=> 2 Phosphate [extracellular] + D-mannose-6-phosphate [cytosol] | several | - | peg.4387 | -
rxn01870: D-Fructose 1-phosphate D-glyceraldehyde-3-phosphate-lyase | D-fructose-1-phosphate <=> Glycerone-phosphate + D-Glyceraldehyde | cytosol | 4.1.2.13 | peg.2925 | -
rxn00743: Glycerone phosphate phosphohydrolase (alkaline optimum) | H2O + Glycerone-phosphate => Phosphate + H+ + Glycerone | cytosol | 3.1.3.1 | (peg.2466) or (peg.3997) or (peg.4737) | -
rxn00787: D-Tagatose 1,6-bisphosphate triosephosphate lyase | D-Tagatose 1,6-biphosphate <=> Glycerone-phosphate + Glyceraldehyde3-phosphate | cytosol | 4.1.2.40 | peg.4836 | -
rxn05563: Glucose-6-phosphate transport via phosphate antiport | 2 Phosphate [cytosol] + D-glucose-6-phosphate [extracellular] <=> 2 Phosphate [extracellular] + D-glucose-6-phosphate [cytosol] | several | - | peg.4387 | -
rxn01977: alpha-D-Glucose 6-phosphate ketol-isomerase | D-glucose-6-phosphate <=> beta-D-Glucose 6-phosphate | cytosol | 5.1.3.15 | peg.3041 | -
rxn09992: Salicin 6-phosphate glucohydrolase | H2O + Salicin-6P <=> D-glucose-6-phosphate + Saligenin | cytosol | 3.2.1.86 | (peg.2965) or (peg.5552) | -
rxn00608: 6-Phospho-beta-D-glucosyl-(1,4)-D-gluxose glucohydrolase | H2O + cellobiose 6-phoshate <=> D-Glucose + D-glucose-6-phosphate | cytosol | 3.2.1.86 | (peg.2965) or (peg.5552) | -
rxn01259: Isomaltose 6-alpha-D-glucanohydrolase | H2O + Brachiose <=> 2 D-Glucose | cytosol | 3.2.1.10 | peg.4087 | -
rxn08934: Maltodextrin glucosidase (maltopentaose) | H2O + Maltopentaose <=> D-Glucose + Maltotetraose | cytosol | - | peg.4087 | -
rxn05746: Maltodextrin glucosidase (maltotriose) | H2O + Amylotriose <=> D-Glucose + Maltose | cytosol | 2.4.1.8, 3.2.1.20 | peg.4087 | -
rxn08936: Maltodextrin glucosidase (maltoheptaose) | H2O + Maltoheptaose <=> D-Glucose + Maltohexaose | cytosol | - | peg.4087 | -
rxn00575: alpha-D-Glucoside glucohydrolase | H2O + Sucrose <=> D-Glucose + D-Fructose | cytosol | 3.2.1.20 | peg.4087 | -
rxn08935: Maltodextrin glucosidase (maltohexaose) | H2O + Maltohexaose <=> D-Glucose + Maltopentaose | cytosol | - | peg.4087 | -
rxn08933: Maltodextrin glucosidase (maltotetraose) | H2O + Maltotetraose <=> D-Glucose + Amylotriose | cytosol | - | peg.4087 | -
rxn05573: D-glucose transport in via proton symport | D-Glucose [extracellular] + H+ [extracellular] <=> D-Glucose [cytosol] + H+ [cytosol] | several | - | peg.597 | -
rxn08126: Amylomaltase (maltotriose) | Maltose + Amylotriose <=> D-Glucose + Maltotetraose | cytosol | 2.4.1.25, 2.4.1.8, 3.2.1.20 | peg.3406 | -
rxn08127: Amylomaltase (maltotetraose) | Maltose + Maltotetraose <=> D-Glucose + Maltopentaose | cytosol | 2.4.1.25, 2.4.1.8, 3.2.1.20 | peg.3406 | -
rxn08128: Amylomaltase (maltopentaose) | Maltose + Maltopentaose <=> D-Glucose + Maltohexaose | cytosol | 2.4.1.25, 2.4.1.8, 3.2.1.20 | peg.3406 | -
rxn08129: Amylomaltase (maltohexaose) | Maltose + Maltohexaose <=> D-Glucose + Maltoheptaose | cytosol | 2.4.1.25 | peg.3406 | -
rxn08025: Arbutin 6-phosphate glucohydrolase | H2O + Arbutin-6P <=> D-glucose-6-phosphate + Quinol | cytosol | 3.2.1.86 | (peg.2965) or (peg.5552) | -
rxn00704: alpha-D-Glucose 1-phosphate 1,6-phosphomutase | Glucose-1-phosphate <=> D-glucose-6-phosphate | cytosol | 5.4.2.5 | peg.5321 | -
rxn09310: thiazole phosphate synthesis | ATP + L-Tyrosine + L-Cysteine + 1-deoxy-D-xylulose5-phosphate => H2O + CO2 + PPi + AMP + L-Alanine + 4-Methyl-5--2-phosphoethyl-thiazole + 4-Hydroxy-benzylalcohol | cytosol | - | (peg.1526 and peg.3268 and peg.3270 and peg.3271 and peg.5194 and peg.941) or (peg.2672 and peg.3268 and peg.3270 and peg.3271 and peg.5194 and peg.941) or (peg.3268 and peg.3270 and peg.3271 and peg.5194 and peg.823 and peg.941) | -
rxn12633: aminopeptidase | H2O + ala-L-asp-L <=> L-Alanine + L-Aspartate | cytosol | 3.4.13.18 | (peg.1718) or (peg.2626) or (peg.2974) or (peg.3106) or (peg.830) or (peg.920) | -
rxn00262: L-Aspartic acid:oxygen oxidoreductase (deaminating) | H2O + O2 + L-Aspartate => NH3 + H2O2 + Oxaloacetate | cytosol | 1.4.3.2 | peg.5120 | -
rxn00346: L-Aspartate 1-carboxy-lyase | L-Aspartate + H+ => CO2 + beta-Alanine | cytosol | 4.1.1.15 | GAPFILLING | -
rxn06077: L-methionine:oxidized-thioredoxin S-oxidoreductase | H2O + L-Methionine + trdox <=> L-Methionine S-oxide + trdrd | cytosol | 1.8.4.13 | (peg.4861) or (peg.495) or (peg.5159) | -
rxn05234: Ribonucleotide reductase: GTP | GTP + trdrd => H2O + dGTP + trdox | cytosol | 1.17.4.2 | peg.4222 | -
rxn01370: dGTP:uridine 5'-phosphotransferase | dGTP + Uridine <=> UMP + dGDP | cytosol | 2.7.1.48 | peg.5474 | -
rxn01674: dCTP:uridine 5'-phosphotransferase | Uridine + dCTP <=> UMP + dCDP | cytosol | 2.7.1.48 | peg.5474 | -
rxn00715: ITP:uridine 5'-phosphotransferase | ITP + Uridine <=> IDP + UMP | cytosol | 2.7.1.48 | peg.5474 | -
rxn00707: ITP:cytidine 5'-phosphotransferase | ITP + Cytidine <=> CMP + IDP | cytosol | 2.7.1.48 | peg.5239 | -
rxn00712: UTP:uridine 5'-phosphotransferase | UTP + Uridine <=> UDP + UMP | cytosol | 2.7.1.48 | peg.5474 | -
rxn03904: UDPMurAc(oyl-L-Ala-D-gamma-Glu-L-Lys-D-Ala-D-Ala):undecaprenyl- | Undecaprenylphosphate + UDP-N-acetylmuramoyl-L-alanyl-D-glutamyl-6-carboxy-L-lysyl-D-alanyl- D-alanine <=> UMP + Undecaprenyl-diphospho-N-acetylmuramoyl-L-alanyl-D-glutamyl-meso-2-6-diaminopimeloyl-D-alanyl-D-alanine | cytosol | 2.7.8.13 | peg.679 | -
rxn01679: dUTP:uridine 5'-phosphotransferase | Uridine + dUTP <=> UMP + dUDP | cytosol | 2.7.1.48 | peg.5474 | -
rxn01129: dATP:uridine 5'-phosphotransferase | dATP + Uridine <=> UMP + dADP | cytosol | 2.7.1.48 | peg.5474 | -
rxn00119: ATP:nucleoside-phosphate phosphotransferase | ATP + UMP <=> ADP + UDP | cytosol | 2.7.4.4 | peg.5195 | -
rxn03903: UDPMurAc(oyl-L-Ala-D-gamma-Glu-L-Lys-D-Ala-D-Ala):undecaprenyl- | Undecaprenylphosphate + UDPMurAc(oyl-L-Ala-D-gamma-Glu-L-Lys-D-Ala-D-Ala) <=> UMP + MurAc(oyl-L-Ala-D-gamma-Glu-L-Lys-D-Ala-D-Ala)-diphospho- undecaprenol | cytosol | 2.7.8.13 | peg.679 | -
rxn01516: dTTP:uridine 5'-phosphotransferase | Uridine + TTP <=> UMP + dTDP | cytosol | 2.7.1.48 | peg.5474 | -
rxn00709: ATP:uridine 5'-phosphotransferase | ATP + Uridine <=> ADP + UMP | cytosol | 2.7.1.48 | peg.5474 | -
rxn00713: GTP:uridine 5'-phosphotransferase | GTP + Uridine <=> GDP + UMP | cytosol | 2.7.1.48 | peg.5474 | -
rxn10060: NAD kinase (dTTP) | NAD + TTP <=> NADP + dTDP | cytosol | 2.7.1.23 | peg.892 | -
rxn01515: dTTP:cytidine 5'-phosphotransferase | TTP + Cytidine <=> CMP + dTDP | cytosol | 2.7.1.48 | peg.5474 | -
rxn09225: rhamnosyltransferase I (LPS core biosynthesis) | dTDP-rhamnose + kdo-phospho-heptosyl-phospho-heptosyl-heptosyl-kdo2-lipidA <=> dTDP + inner core oligosaccharide lipid A | cytosol | - | INITIALGAPFILLING | -
rxn08618: glucosyltransferase I (LPS core synthesis) | UDP-glucose + inner core oligosaccharide lipid A <=> UDP + glucosyl-inner core oligosaccharide lipid A | cytosol | 2.4.1.- | INITIALGAPFILLING | -
rxn08583: galactosyltransferase I (LPS core synthesis) | UDP-glucose + glucosyl-inner core oligosaccharide lipid A <=> UDP + galactosyl-glucosyl-inner core oligosaccharide lipid A | cytosol | 2.4.1.- | INITIALGAPFILLING | -
rxn08619: glucosyltransferase II (LPS core synthesis) | UDP-glucose + galactosyl-glucosyl-inner core oligosaccharide lipid A <=> UDP + glucosyl-galactosyl-glucosyl-inner core oligosaccharide lipid A | cytosol | 2.4.1.- | INITIALGAPFILLING | -
rxn08620: glucosyltransferase III (LPS core synthesis) | UDP-glucose + glucosyl-galactosyl-glucosyl-inner core oligosaccharide lipid A <=> UDP + glucosyl-glucosyl-galactosyl-glucosyl-inner core oligosaccharide lipid A | cytosol | 2.4.1.- | INITIALGAPFILLING | -
rxn08713: heptosyltransferase IV (LPS core synthesis) | ADP-L-glycero-D-manno-heptose + glucosyl-glucosyl-galactosyl-glucosyl-inner core oligosaccharide lipid A <=> ADP + core oligosaccharide lipid A | cytosol | 2.4.1.56 | INITIALGAPFILLING | -
rxn03933: UDP-N-acetylglucosamine-N-acetylmuramyl-(pentapeptide)pyrophosphoryl-undecaprenol N-acetylglucosamine transferase | UDP-N-acetylglucosamine + MurAc(oyl-L-Ala-D-gamma-Glu-L-Lys-D-Ala-D-Ala)-diphospho- undecaprenol <=> UDP + Undecaprenyl-diphospho-N-acetylmuramoyl-(N-acetylglucosamine)-L-alanyl-gamma-D-glutamyl-L-lysyl-D-alanyl-D-alanine | cytosol | 2.4.1.227 | peg.5151 | -
rxn03407: Undecaprenyl-diphospho-N-acetylmuramoyl-(N-acetylglucosamine)- | ATP + NH3 + Undecaprenyl-diphospho-N-acetylmuramoyl-(N-acetylglucosamine)-L-alanyl-gamma-D-glutamyl-L-lysyl-D-alanyl-D-alanine => ADP + Phosphate + H+ + Undecaprenyl-diphospho-N-acetylmuramoyl-(N-acetylglucosamine)-L-alanyl-D-isoglutaminyl-L-lysyl-D-alanyl-D-alanine | cytosol | 6.3.1.2 | peg.267 | -
rxn09562: guanylate kinase (GMP:dATP) | dATP + GMP <=> GDP + dADP | cytosol | 2.7.4.8 | peg.311 | -
rxn01128: dATP:cytidine 5'-phosphotransferase | dATP + Cytidine <=> CMP + dADP | cytosol | 2.7.1.48 | peg.5474 | -
rxn00839: ATP:nucleoside-diphosphate phosphatransferase | ATP + dADP <=> ADP + dATP | cytosol | 2.7.4.6 | peg.831 | -
rxn01706: dUTP:cytidine 5'-phosphotransferase | dUTP + Cytidine <=> CMP + dUDP | cytosol | 2.7.1.48 | peg.5474 | -
rxn01517: ATP:dTMP phosphotransferase | ATP + dUMP <=> ADP + dUDP | cytosol | 2.7.4.4 | peg.5195 | -
rxn03408: UDP-N-acetylglucosamine-N-acetylmuramyl-(pentapeptide)pyrophosphoryl-undecaprenol N-acetylglucosamine transferase | UDP-N-acetylglucosamine + Undecaprenyl-diphospho-N-acetylmuramoyl-L-alanyl-D-glutamyl-meso-2-6-diaminopimeloyl-D-alanyl-D-alanine <=> UDP + Undecaprenyl-diphospho-N-acetylmuramoyl--N-acetylglucosamine-L-ala-D-glu-meso-2-6-diaminopimeloyl-D-ala-D-ala | cytosol | 2.4.1.227 | peg.5151 | -
rxn03409: Undecaprenyl-diphospho-N-acetylmuramoyl-(N-acetylglucosamine)- | ATP + NH3 + Undecaprenyl-diphospho-N-acetylmuramoyl--N-acetylglucosamine-L-ala-D-glu-meso-2-6-diaminopimeloyl-D-ala-D-ala => ADP + Phosphate + H+ + Undecaprenyl-diphospho-N-acetylmuramoyl-(N-acetylglucosamine)-L-alanyl-D-glutaminyl-meso-2,6-diaminopimeloyl-D-alanyl-D-alanine | cytosol | 6.3.1.2 | peg.267 | -
rxn01705: dCTP:cytidine 5'-phosphotransferase | dCTP + Cytidine <=> CMP + dCDP | cytosol | 2.7.1.48 | peg.5474 | -
rxn01353: ATP:nucleoside-diphosphate phosphatransferase | ATP + dGDP <=> ADP + dGTP | cytosol | 2.7.4.6 | peg.831 | -
rxn01510: dGTP:cytidine 5'-phosphotransferase | dGTP + Cytidine <=> CMP + dGDP | cytosol | 2.7.1.48 | peg.5474 | -
rxn06076: 2'-Deoxycytidine diphosphate:oxidized-thioredoxin 2'-oxidoreductase | CDP + trdrd => H2O + dCDP + trdox | cytosol | 1.17.4.1 | (peg.1311) or (peg.5500) | -
rxn05232: Ribonucleotide reductase: ATP | ATP + trdrd => H2O + dATP + trdox | cytosol | 1.17.4.2 | peg.4222 | -
rxn05235: Ribonucleotide reductase: CTP | CTP + trdrd => H2O + dCTP + trdox | cytosol | 1.17.4.2 | peg.4222 | -
rxn05233: Ribonucleotide reductase: GDP | GDP + trdrd => H2O + dGDP + trdox | cytosol | 1.17.4.1 | (peg.1311) or (peg.5500) | -
rxn05231: Ribonucleotide reductase: ADP | ADP + trdrd => H2O + dADP + trdox | cytosol | 1.17.4.1 | (peg.1311) or (peg.5500) | -
rxn05256: APSPTi | APS + trdrd => AMP + Sulfite + trdox | cytosol | 1.8.4.10 | peg.5279 | -
rxn06075: 2'-Deoxyuridine 5'-diphosphate:oxidized-thioredoxin | UDP + trdrd => H2O + dUDP + trdox | cytosol | 1.17.4.1 | (peg.1311) or (peg.5500) | -
rxn05236: Ribonucleotide reductase: UTP | UTP + trdrd => H2O + dUTP + trdox | cytosol | 1.17.4.2 | peg.4222 | -
rxn09296: hydrogen peroxide reductase (thioredoxin) | H2O2 + trdrd => 2 H2O + trdox | cytosol | 1.11.1.- | peg.5308 | -
rxn05243: Branched chain amino acid:H+ symporter (Leucine) | H+ [extracellular] + L-Leucine [extracellular] <=> H+ [cytosol] + L-Leucine [cytosol] | several | - | peg.731 | -
rxn05209: Proton sodium antiport | H+ [cytosol] + Na+_Na [extracellular] <=> H+ [extracellular] + Na+_Na [cytosol] | several | - | (peg.1238 and peg.1416) or (peg.1502) | -
rxn05221: Na+:proline symport | L-Proline [extracellular] + Na+_Na [extracellular] <=> L-Proline [cytosol] + Na+_Na [cytosol] | several | - | peg.4969 | -
rxn05301: TYRt6 | H+ [extracellular] + L-Tyrosine [extracellular] <=> H+ [cytosol] + L-Tyrosine [cytosol] | several | 2.A.3.1.- | peg.2121 | -
rxn00537: 2-Phosphonoacetaldehyde phosphonohydrolase | H2O + Phosphonoacetaldehyde => Phosphate + Acetaldehyde | cytosol | 3.11.1.1 | peg.5437 | -
rxn05252: FACOAL170(ISO) | ATP + CoA + H+ + fa11 => PPi + AMP + fa11coa | cytosol | 6.2.1.3 | (peg.1121) or (peg.2735) or (peg.3445) or (peg.5167) | -
rxn10214: isoheptadecanoyl-1-acylglycerol-3-phosphate O-acyltransferase | fa11coa + 1-isoheptadecanoyl-sn-glycerol 3-phosphate => CoA + 1,2-diisoheptadecanoyl-sn-glycerol 3-phosphate | cytosol | 2.3.1.51 | (peg.1629) or (peg.530) | -
rxn10253: isoheptadecanoyl-Diacylglycerol kinase | ATP + 1,2-Diisoheptadecanoyl-sn-glycerol <=> ADP + 1,2-diisoheptadecanoyl-sn-glycerol 3-phosphate | cytosol | 2.7.1.107 | (peg.3575) or (peg.364) | -
rxn10220: isoheptadecanoyl-phosphatidate cytidylyltransferase | CTP + 1,2-diisoheptadecanoyl-sn-glycerol 3-phosphate <=> PPi + CDP-1,2-diisoheptadecanoylglycerol | cytosol | 2.7.7.41 | peg.2620 | -
rxn10259: isoheptadecanoyl-CDPdiacylglycerol:sn-glycerol-3-phosphate 3-phosphatidyltransferase | Glycerol-3-phosphate + CDP-1,2-diisoheptadecanoylglycerol <=> CMP + Diisoheptadecanoylphosphatidylglycerophosphate | cytosol | 2.7.8.5 | peg.1303 | -
rxn10265: isoheptadecanoyl-Phosphatidylglycerophosphate phosphohydrolase | H2O + Diisoheptadecanoylphosphatidylglycerophosphate => Phosphate + H+ + Diisoheptadecanoylphosphatidylglycerol | cytosol | 3.1.3.27 | peg.935 | -
rxn10337: isoheptadecanoyl-cardiolipin synthase | 2 Diisoheptadecanoylphosphatidylglycerol <=> Glycerol + Isoheptadecanoylcardiolipin (B. subtilis) | cytosol | - | (peg.1468) or (peg.5501) | -
rxn10342: isohexadecanoyl-cardiolipin synthase | 2 Diisohexadecanoylphosphatidylglycerol <=> Glycerol + Isohexadecanoylcardiolipin (B. subtilis) | cytosol | - | (peg.1468) or (peg.5501) | -
rxn10340: isopentadecanoyl-cardiolipin synthase | 2 Diisopentadecanoylphosphatidylglycerol <=> Glycerol + Isopentadecanoylcardiolipin (B. subtilis) | cytosol | - | (peg.1468) or (peg.5501) | -
rxn10339: isotetradecanoyl-cardiolipin synthase | 2 Diisotetradecanoylphosphatidylglycerol <=> Glycerol + Isotetradecanoylcardiolipin (B. subtilis) | cytosol | - | (peg.1468) or (peg.5501) | -
rxn10334: palmitoyl-cardiolipin synthase | 2 Phosphatidylglycerol dihexadecanoyl <=> Glycerol + Palmitoylcardiolipin (B. subtilis) | cytosol | - | (peg.1468) or (peg.5501) | -
rxn08669: Glycerophosphodiester phosphodiesterase (Glycerophosphoglycerol) | H2O + Glycerophosphoglycerol <=> Glycerol-3-phosphate + Glycerol | cytosol | 3.1.4.46 | (peg.1575) or (peg.4294) | -
rxn08800: Lysophospholipase L1 (2-acylglycerophosphotidate, n-C16:1) (periplasm) | H2O + 1-hexadec-9-enoyl-sn-glycerol 3-phosphate <=> H+ + Glycerol-3-phosphate + hexadecenoate | cytosol | 3.1.1.5 | peg.165 | -
rxn08823: Lysophospholipase L2 (2-acylglycerophosphotidate, n-C18:1) | H2O + 2-octadec-11-enoyl-sn-glycerol 3-phosphate <=> H+ + Glycerol-3-phosphate + octadecenoate | cytosol | 3.1.1.5 | peg.165 | -
rxn09113: Phosphatidylglycerol synthase (n-C18:0) | Glycerol-3-phosphate + CDP-1,2-dioctadecanoylglycerol <=> CMP + Phosphatidylglycerophosphate dioctadecanoyl | cytosol | 2.7.8.5 | peg.1303 | -
rxn09106: phosphatidylglycerol phosphate phosphatase (n-C18:0) | H2O + Phosphatidylglycerophosphate dioctadecanoyl => Phosphate + H+ + Phosphatidylglycerol dioctadecanoyl | cytosol | 3.1.3.27 | peg.935 | -
rxn09163: Phospholipase A2 (phosphatidylglycerol, n-C18:0) (periplasm) | H2O + Phosphatidylglycerol dioctadecanoyl <=> H+ + ocdca + 1-Acyl-sn-glycero-3-phosphoglycerol octadecanoyl | cytosol | 3.1.1.4 | peg.1534 | -
rxn10161: Octadecanoate transport via proton symport | H+ [extracellular] + ocdca [extracellular] <=> H+ [cytosol] + ocdca [cytosol] | several | - | (peg.2512 and peg.5274) or (peg.4678) or (peg.5121) | -
rxn09149: Phospholipase A2 (phosphatidate, n-C18:0) (periplasm) | H2O + 1,2-dioctadecanoyl-sn-glycerol 3-phosphate <=> H+ + ocdca + 1-octadecanoyl-sn-glycerol 3-phosphate | cytosol | 3.1.1.4 | peg.1534 | -
rxn09449: fatty-acid--CoA ligase (octadecanoate) | ATP + CoA + H+ + ocdca => PPi + AMP + strcoa | cytosol | 6.2.1.3 | (peg.1121) or (peg.2735) or (peg.3445) or (peg.5167) | -
rxn10213: stearoyl-1-acylglycerol-3-phosphate O-acyltransferase | strcoa + 1-octadecanoyl-sn-glycerol 3-phosphate => CoA + 1,2-dioctadecanoyl-sn-glycerol 3-phosphate | cytosol | 2.3.1.51 | (peg.1629) or (peg.530) | -
rxn08311: CDP-diacylglycerol synthetase (n-C18:0) | CTP + 1,2-dioctadecanoyl-sn-glycerol 3-phosphate <=> PPi + CDP-1,2-dioctadecanoylglycerol | cytosol | 2.7.7.41 | peg.2620 | -
rxn09210: Phosphatidylserine syntase (n-C18:0) | L-Serine + CDP-1,2-dioctadecanoylglycerol => CMP + H+ + phosphatidylserine dioctadecanoyl | cytosol | 2.7.8.8 | peg.3238 | -
rxn09202: Phosphatidylserine decarboxylase (n-C18:0) | 2 H+ + phosphatidylserine dioctadecanoyl <=> CO2 + phosphatidylethanolamine dioctadecanoyl | cytosol | 4.1.1.65 | peg.3145 | -
rxn09135: Phospholipase A1 (phosphatidylethanolamine, n-C18:0) (periplasm) | H2O + phosphatidylethanolamine dioctadecanoyl <=> H+ + ocdca + 2-Acyl-sn-glycero-3-phosphoethanolamine (n-C18:0) | cytosol | 3.1.1.32 | peg.1534 | -
rxn09128: Phospholipase A1 (phosphatidate, n-C18:0) (periplasm) | H2O + 1,2-dioctadecanoyl-sn-glycerol 3-phosphate <=> H+ + ocdca + 2-octadecanoyl-sn-glycerol 3-phosphate | cytosol | 3.1.1.32 | peg.1534 | -
rxn09142: Phospholipase A1 (phosphatidylglycerol, n-C18:0) (periplasm) | H2O + Phosphatidylglycerol dioctadecanoyl <=> H+ + ocdca + 2-Acyl-sn-glycero-3-phosphoglycerol octadecanoyl | cytosol | 3.1.1.32 | peg.1534 | -
rxn08822: Lysophospholipase L2 (2-acylglycerophosphotidate, n-C18:0) | H2O + 2-octadecanoyl-sn-glycerol 3-phosphate <=> H+ + Glycerol-3-phosphate + ocdca | cytosol | 3.1.1.5 | peg.165 | -
rxn08547: glycerol-3-phosphate acyltransferase (C14:0) | Glycerol-3-phosphate + Myristoyl-ACP => ACP + 1-tetradecanoyl-sn-glycerol 3-phosphate | cytosol | 2.3.1.15 | (peg.1340 and peg.635) or (peg.191) | -
rxn05408: 2-methylpropionyl-CoA:[acyl-carrier-protein] transferase | Isobutyryl-CoA + ACP <=> CoA + isobutyryl-ACP | cytosol | 2.3.1.0 | peg.1342 | -
rxn05409: 2-methylpropionyl-ACP:malonyl-[acyl-carrier-protein] C-acyltransferase (decarboxylating) | H+ + Malonyl-acyl-carrierprotein- + isobutyryl-ACP => CO2 + ACP + 4-methyl-3-oxo-pentanoyl-ACP | cytosol | 2.3.1.0 | peg.1341 and peg.1345 | -
rxn05383: 3-methylbutanoyl-CoA:[acyl-carrier-protein] transferase | Isovaleryl-CoA + ACP <=> CoA + isovaleryl-ACP | cytosol | 2.3.1.0 | peg.1342 | -
rxn05384: 3-methylbutanoyl-ACP:malonyl-[acyl-carrier-protein] C-acyltransferase (decarboxylating) | H+ + Malonyl-acyl-carrierprotein- + isovaleryl-ACP => CO2 + ACP + 5-methyl-3-oxo-hexanoyl-ACP | cytosol | 2.3.1.0 | peg.1341 and peg.1345 | -
rxn05456: 14-methyl-pentadecanoyl-ACP:[acyl-carrier-protein] transferase | CoA + 14-methyl-pentadecanoyl-ACP <=> fa6coa + ACP | cytosol | 2.3.1.0 | peg.1342 | -
rxn10219: isohexadecanoyl-1-acylglycerol-3-phosphate O-acyltransferase | fa6coa + 1-isohexadecanoyl-sn-glycerol 3-phosphate => CoA + 1,2-diisohexadecanoyl-sn-glycerol 3-phosphate | cytosol | 2.3.1.51 | (peg.1629) or (peg.530) | -
rxn10225: isohexadecanoyl-phosphatidate cytidylyltransferase | CTP + 1,2-diisohexadecanoyl-sn-glycerol 3-phosphate <=> PPi + CDP-1,2-diisohexadecanoylglycerol | cytosol | 2.7.7.41 | peg.2620 | -
rxn10264: isohexadecanoyl-CDPdiacylglycerol:sn-glycerol-3-phosphate 3-phosphatidyltransferase | Glycerol-3-phosphate + CDP-1,2-diisohexadecanoylglycerol <=> CMP + Diisohexadecanoylphosphatidylglycerophosphate | cytosol | 2.7.8.5 | peg.1303 | -
rxn10270: isohexadecanoyl-Phosphatidylglycerophosphate phosphohydrolase | H2O + Diisohexadecanoylphosphatidylglycerophosphate => Phosphate + H+ + Diisohexadecanoylphosphatidylglycerol | cytosol | 3.1.3.27 | peg.935 | -
rxn10231: isohexadecanoyl-CDPdiacylglycerol-serine O-phosphatidyltransferase | L-Serine + CDP-1,2-diisohexadecanoylglycerol => CMP + H+ + Diisohexadecanoylphosphatidylserine | cytosol | 2.7.8.8 | peg.3238 | -
rxn10237: isohexadecanoyl-phosphatidylserine decarboxylase | 2 H+ + Diisohexadecanoylphosphatidylserine <=> CO2 + Diisohexadecanoylphosphatidylethanolamine | cytosol | 4.1.1.65 | peg.3145 | -
rxn10258: isohexadecanoyl-Diacylglycerol kinase | ATP + 1,2-Diisohexadecanoyl-sn-glycerol <=> ADP + 1,2-diisohexadecanoyl-sn-glycerol 3-phosphate | cytosol | 2.7.1.107 | (peg.3575) or (peg.364) | -
rxn10210: isohexadecanoyl-glycerol-3-phosphate O-acyltransferase | Glycerol-3-phosphate + fa6coa => CoA + 1-isohexadecanoyl-sn-glycerol 3-phosphate | cytosol | 2.3.1.15 | (peg.1340 and peg.635) or (peg.191) | -
rxn05455: 12-methyl-tridecanoyl-ACP:[acyl-carrier-protein] transferase | CoA + 12-methyl-tridecanoyl-ACP <=> fa1coa + ACP | cytosol | 2.3.1.0 | peg.1342 | -